# Cardiolipin Biosynthesis CL(i-12:0/a-21:0/i-22:0/i-16:0)[rac] (SMP0424525)

Organism: Mus musculus
Category: Metabolite Pathway / Metabolic

## Summary
Cardiolipin (CL) is an important component of the inner mitochondrial membrane where it constitutes about 20% of the total lipid composition. It is essential for the optimal function of numerous enzymes that are involved in mitochondrial energy metabolism (Wikipedia). Cardiolipin biosynthesis occurs mainly in the mitochondria, but there also exists an alternative synthesis route for CDP-diacylglycerol that takes place in the endoplasmic reticulum. This second route may supplement this pathway. All membrane-localized enzymes are coloured dark green in the image. First, dihydroxyacetone phosphate (or glycerone phosphate) from glycolysis is used by the cytosolic enzyme glycerol-3-phosphate dehydrogenase [NAD(+)] to synthesize sn-glycerol 3-phosphate. Second, the mitochondrial outer membrane enzyme glycerol-3-phosphate acyltransferase esterifies an acyl-group to the sn-1 position of sn-glycerol 3-phosphate to form 1-acyl-sn-glycerol 3-phosphate (lysophosphatidic acid or LPA). Third, the enzyme 1-acyl-sn-glycerol-3-phosphate acyltransferase converts LPA into phosphatidic acid (PA or 1,2-diacyl-sn-glycerol 3-phosphate) by esterifying an acyl-group to the sn-2 position of the glycerol backbone. PA is then transferred to the inner mitochondrial membrane to continue cardiolipin synthesis. Fourth, magnesium-dependent phosphatidate cytidylyltransferase catalyzes the conversion of PA into CDP-diacylglycerol. Fifth, CDP-diacylglycerol--glycerol-3-phosphate 3-phosphatidyltransferase synthesizes phosphatidylglycerophosphate (PGP). Sixth, phosphatidylglycerophosphatase and protein-tyrosine phosphatase dephosphorylates PGP to form phosphatidylglycerol (PG). Last, cardiolipin synthase catalyzes the synthesis of cardiolipin by transferring a phosphatidyl group from a second CDP-diacylglycerol to PG. It requires a divalent metal cation cofactor.

## Reactions among these elements
1. Dihydroxyacetone phosphate + NADH => Glycerol 3-phosphate + NAD; catalyst: Glycerol-3-phosphate dehydrogenase [NAD(+)], cytoplasmic (Gpd1)
2. Isododecanoyl-CoA + Glycerol 3-phosphate => Coenzyme A + LysoPA(i-12:0/0:0); catalyst: Glycerol-3-phosphate acyltransferase
3. LysoPA(i-12:0/0:0) + Anteisoheneicosanoyl-CoA => PA(i-12:0/a-21:0) + Coenzyme A; catalyst: 1-Acyl-sn-glycerol-3-phosphate acyltransferase epsilon
4. Cytidine triphosphate + PA(i-12:0/a-21:0) => Pyrophosphate + CDP-DG(i-12:0/a-21:0); catalyst: Phosphatidate cytidylyltransferase 2
5. CDP-DG(i-12:0/a-21:0) + Glycerol 3-phosphate => PGP(i-12:0/a-21:0) + Cytidine monophosphate; catalyst: CDP-diacylglycerol--glycerol-3-phosphate 3-phosphatidyltransferase, mitochondrial

## Proteins
Glycerol-3-phosphate dehydrogenase [NAD(+)], cytoplasmic (Gpd1, P13707); Glycerol-3-phosphate dehydrogenase [NAD(+)], cytoplasmic (Gpd1, Q5DTS5); 1-Acyl-sn-glycerol-3-phosphate acyltransferase epsilon (Agpat5, Q9D1E8); 1-acyl-sn-glycerol-3-phosphate acyltransferase epsilon (Agpat5, Q8CGN6); Phosphatidate cytidylyltransferase 2 (Cds2, Q99L43); Phosphatidate cytidylyltransferase 2 (Cds2, Q6NSU1); CDP-diacylglycerol--glycerol-3-phosphate 3-phosphatidyltransferase, mitochondrial (Pgs1, Q8BHF7); CDP-diacylglycerol--glycerol-3-phosphate 3-phosphatidyltransferase, mitochondrial (Pgs1, Q8R4R7); Phosphatidylglycerophosphatase and protein-tyrosine phosphatase 1 (Ptpmt1, Q66GT5); Phosphatidylglycerophosphatase and protein-tyrosine phosphatase 1 (Ptpmt1, Q9D622); Glycerol-3-phosphate acyltransferase; Cardiolipin synthase

## Genes in the diagram
Gpam, Crls1

## Metabolites
Anteisoheneicosanoyl-CoA; CDP-DG(i-12:0/a-21:0); CDP-DG(i-22:0/i-16:0); Coenzyme A; Cytidine monophosphate; Cytidine triphosphate; Dihydroxyacetone phosphate; Glycerol 3-phosphate; Hydrogen Ion; Isododecanoyl-CoA; LysoPA(i-12:0/0:0); NAD; NADH; PA(i-12:0/a-21:0); PG(16:0/16:0); PGP(i-12:0/a-21:0); Phosphate; Pyrophosphate; Water

## References
PMID 3027100, PMID 3755721, PMID 3015943, PMID 1721057, PMID 16682971, PMID 16141072